A KEGG organism pathway
Organism: Campylobacter jejuni subsp. jejuni YH001 (Prokaryotes > Bacteria > Campylobacterota > Campylobacter)
Derived from the reference map by orthology, which does not show that the pathway is active here.

Reaction sequence 1
Step 1: L-Glutamate => L-Glutamyl-tRNA(Glu). tRNA(Glu) + L-Glutamate + ATP <=> L-Glutamyl-tRNA(Glu) + Diphosphate + AMP (R05578, EC 6.1.1.17). Catalysed by glutamyl-tRNA synthetase: gltX (QZ67_00913), gltX (QZ67_01423).
Step 2: L-Glutamyl-tRNA(Glu) => (S)-4-Amino-5-oxopentanoate. L-Glutamyl-tRNA(Glu) + NADPH + H+ <=> (S)-4-Amino-5-oxopentanoate + tRNA(Glu) + NADP+ (R04109, EC 1.2.1.70). Catalysed by glutamyl-tRNA reductase: hemA (QZ67_00552).
Step 3: (S)-4-Amino-5-oxopentanoate => 5-Aminolevulinate. 5-Aminolevulinate <=> (S)-4-Amino-5-oxopentanoate (R02272, EC 5.4.3.8). Catalysed by glutamate-1-semialdehyde 2,1-aminomutase: hemL (QZ67_00922).
Step 4: 5-Aminolevulinate => Porphobilinogen. 2 5-Aminolevulinate <=> Porphobilinogen + 2 H2O (R00036, EC 4.2.1.24). Catalysed by porphobilinogen synthase: hemB (QZ67_01067).
Step 5: Porphobilinogen => Hydroxymethylbilane. 4 Porphobilinogen + H2O <=> Hydroxymethylbilane + 4 Ammonia (R00084, EC 2.5.1.61). Catalysed by hydroxymethylbilane synthase: hemC (QZ67_00555).
Step 6: Hydroxymethylbilane => Uroporphyrinogen III. Hydroxymethylbilane <=> Uroporphyrinogen III + H2O (R03165, EC 4.2.1.75). Catalysed by uroporphyrinogen-III synthase: hemD (QZ67_01154).
Step 7: Uroporphyrinogen III => Coproporphyrinogen III. Uroporphyrinogen III <=> Coproporphyrinogen III + 4 CO2 (R03197, EC 4.1.1.37). Catalysed by uroporphyrinogen decarboxylase: hemE (QZ67_01320).
Step 8: Coproporphyrinogen III => Protoporphyrinogen IX. Coproporphyrinogen III + 2 S-Adenosyl-L-methionine <=> Protoporphyrinogen IX + 2 CO2 + 2 L-Methionine + 2 5'-Deoxyadenosine (R06895, EC 1.3.98.3). Catalysed by oxygen-independent coproporphyrinogen III oxidase: hemN (QZ67_01064).
Step 9: Protoporphyrinogen IX => Protoporphyrin. Protoporphyrinogen IX + 3 Acceptor <=> Protoporphyrin + 3 Reduced acceptor (R12605, EC 1.3.99.-). Catalysed by protoporphyrinogen IX oxidase: hemJ (QZ67_00364).
Step 10: Protoporphyrin => Heme. Protoporphyrin + Fe2+ <=> Heme + 2 H+ (R00310, EC 4.98.1.1). Catalysed by protoporphyrin/coproporphyrin ferrochelatase: hemH (QZ67_00513).

Further reactions
- Coproporphyrin III => Fe-coproporphyrin III. Fe-coproporphyrin III + 2 H+ <=> Coproporphyrin III + Fe2+ (R11329, EC 4.99.1.9). Catalysed by protoporphyrin/coproporphyrin ferrochelatase: hemH.
- Uroporphyrinogen I => Coproporphyrinogen I. Uroporphyrinogen I <=> Coproporphyrinogen I + 4 CO2 (R04972, EC 4.1.1.37). Catalysed by uroporphyrinogen decarboxylase: hemE.
- Heme => Biliverdin-IX-delta + Fe2+. Heme + 3 Reduced acceptor + 3 Oxygen <=> Biliverdin-IX-delta + CO + Fe2+ + 3 Acceptor + 3 H2O (R11816, EC 1.14.99.58). Catalysed by heme oxygenase (biliverdin-IX-beta and delta-forming): QZ67_01738.
- Heme => Biliverdin-IX-beta + Fe2+. Heme + 3 Reduced acceptor + 3 Oxygen <=> Biliverdin-IX-beta + CO + Fe2+ + 3 Acceptor + 3 H2O (R11817, EC 1.14.99.58). Catalysed by heme oxygenase (biliverdin-IX-beta and delta-forming): QZ67_01738.

Name of this pathway: Porphyrin metabolism - Campylobacter jejuni subsp. jejuni YH001
KEGG pathway cjy00860
Class: Metabolism > Metabolism of cofactors and vitamins

Modules complete in this genome
- Heme biosynthesis, plants and bacteria, glutamate => heme (M00121)
